A KEGG organism pathway
Organism: Magnetospirillum sp. ME-1 (Prokaryotes > Bacteria > Alphaproteobacteria > Magnetospirillum)
The steps and any description are KEGG's general ones. This genome's genes are matched to them by orthology.

Reactions
  Geranylgeranyl diphosphate => Prephytoene diphosphate. 2 Geranylgeranyl diphosphate <=> Diphosphate + Prephytoene diphosphate (R02065, EC 2.5.1.32). Catalysed by 15-cis-phytoene synthase: WV31_06950.
  Prephytoene diphosphate => 15-cis-Phytoene. Prephytoene diphosphate <=> Diphosphate + 15-cis-Phytoene (R04218, EC 2.5.1.32). Catalysed by 15-cis-phytoene synthase: WV31_06950.
  Prephytoene diphosphate => 15-cis-Phytoene. Prephytoene diphosphate <=> all-trans-Phytoene + Diphosphate (R07270, EC 2.5.1.32). Catalysed by 15-cis-phytoene synthase: WV31_06950.

Name of this pathway: Carotenoid biosynthesis - Magnetospirillum sp. ME-1
KEGG pathway magn00906
Class: Metabolism > Metabolism of terpenoids and polyketides
